Membrane Lipid Metabolism in Wolbachia endosymbiont of Dactylopius coccus wDacA
Subsystem of EMBL GEMs Wolbachia endosymbiont of Dactylopius coccus wDacA, a genome-scale metabolic model of Wolbachia endosymbiont of Dactylopius coccus wDacA. It holds 26 reactions and 7 genes.
The model file names no subsystems; reactions are grouped by the subsystem or pathway that their identifiers have in BiGG, VMH, KEGG or MetaCyc, so a group may be only a fragment of its pathway.

reaction | equation | compartment | EC | gene rule | PMID
ACACT2r: Acetyl-CoA C-acyltransferase (butanoyl-CoA) (r) | Acetyl-CoA + Butanoyl-CoA <=> 3-Oxohexanoyl-CoA + CoA | cytosol | 2.3.1.9 | - | -
ACACT4r: Acetyl-CoA C-acyltransferase (octanoyl-CoA) (r) | Acetyl-CoA + Octanoyl-CoA (n-C8:0CoA) <=> 3-Oxodecanoyl-CoA + CoA | cytosol | 2.3.1.9 | - | -
ACACT6r: Acetyl-CoA C-acyltransferase (dodecanoyl-CoA) (r) | Acetyl-CoA + Dodecanoyl-CoA (n-C12:0CoA) <=> 3-Oxotetradecanoyl-CoA + CoA | cytosol | 2.3.1.9 | - | -
HACD6: 3-hydroxyacyl-CoA dehydrogenase (3-oxotetradecanoyl-CoA) | 3-Oxotetradecanoyl-CoA + H+ + NADH <=> (S)-3-Hydroxytetradecanoyl-CoA + NAD+ | cytosol | 1.1.1.35 | - | -
ECOAH6: 3-hydroxyacyl-CoA dehydratase (3-hydroxytetradecanoyl-CoA) | (S)-3-Hydroxytetradecanoyl-CoA <=> H2O + Trans-Tetradec-2-enoyl-CoA | cytosol | 4.2.1.74 | - | -
ACOAD6f: Acyl-CoA dehydrogenase (tetradecanoyl-CoA) | FAD + Tetradecanoyl-CoA (n-C14:0CoA) <=> FADH2 + Trans-Tetradec-2-enoyl-CoA | cytosol | 1.3.99.3 | - | -
ACACT7r: Acetyl-CoA C-acyltransferase (tetradecanoyl-CoA) (r) | Acetyl-CoA + Tetradecanoyl-CoA (n-C14:0CoA) <=> 3-Oxohexadecanoyl-CoA + CoA | cytosol | 2.3.1.9 | - | -
HACD7: 3-hydroxyacyl-CoA dehydrogenase (3-oxohexadecanoyl-CoA) | 3-Oxohexadecanoyl-CoA + H+ + NADH <=> (S)-3-Hydroxyhexadecanoyl-CoA + NAD+ | cytosol | 1.1.1.35 | - | -
ECOAH7: 3-hydroxyacyl-CoA dehydratase (3-hydroxyhexadecanoyl-CoA) | (S)-3-Hydroxyhexadecanoyl-CoA <=> H2O + Trans-Hexadec-2-enoyl-CoA | cytosol | 4.2.1.74 | - | -
CTECOAI7: 3-cis-2-trans-enoyl-CoA isomerase | Hexadecenoyl-CoA (n-C16:1CoA) <=> Trans-Hexadec-2-enoyl-CoA | cytosol | 5.3.3.8 | - | -
ACCOAC: Acetyl-CoA carboxylase | Acetyl-CoA + ATP + Bicarbonate => ADP + H+ + Malonyl-CoA + Phosphate | cytosol | 6.4.1.2 | - | -
MCOATA: Malonyl-CoA-ACP transacylase | Acyl carrier protein + Malonyl-CoA <=> CoA + Malonyl-[acyl-carrier protein] | cytosol | 2.3.1.86 | WP_064125453.1 | -
C120SN: Fatty acid biosynthesis (n-C12:0) | Acetoacetyl-ACP + 14 H+ + 4 Malonyl-[acyl-carrier protein] + 10 NADPH => 4 Acyl carrier protein + 4 CO2 + Dodecanoyl-ACP (n-C12:0ACP) + 5 H2O + 10 NADP+ | cytosol | - | WP_064124670.1 and WP_064125117.1 and WP_064125315.1 and WP_064125379.1 | -
ACOATA: Acetyl-CoA ACP transacylase | Acyl carrier protein + Acetyl-CoA <=> Acetyl-ACP + CoA | cytosol | 2.3.1.86 | WP_064125022.1 or WP_064125315.1 or (WP_006279836.1 and WP_064125022.1) | -
KAS14: Beta-ketoacyl-ACP synthase | Acetyl-ACP + H+ + Malonyl-[acyl-carrier protein] => Acyl carrier protein + Acetoacetyl-ACP + CO2 | cytosol | 2.3.1.86 | WP_064125022.1 or WP_064125315.1 | -
C140SN: Fatty acid biosynthesis (n-C14:0) | Acetoacetyl-ACP + 17 H+ + 5 Malonyl-[acyl-carrier protein] + 12 NADPH => 5 Acyl carrier protein + 5 CO2 + 6 H2O + Myristoyl-ACP (n-C14:0ACP) + 12 NADP+ | cytosol | - | WP_064124670.1 and WP_064125117.1 and WP_064125315.1 and WP_064125379.1 | -
C160SN: Fatty acid biosynthesis (n-C16:0) | Acetoacetyl-ACP + 20 H+ + 6 Malonyl-[acyl-carrier protein] + 14 NADPH => 6 Acyl carrier protein + 6 CO2 + 7 H2O + 14 NADP+ + Palmitoyl-ACP (n-C16:0ACP) | cytosol | - | WP_064124670.1 and WP_064125117.1 and WP_064125315.1 and WP_064125379.1 | -
KAS16: 3-hydroxy-myristoyl-ACP synthesis | Dodecanoyl-ACP (n-C12:0ACP) + 2 H+ + Malonyl-[acyl-carrier protein] + NADPH => (R)-3-Hydroxytetradecanoyl-[acyl-carrier protein] + Acyl carrier protein + CO2 + NADP+ | cytosol | - | WP_064124670.1 and WP_064125315.1 | -
KAS15: Beta-ketoacyl-ACP synthase (2) | Acetyl-CoA + H+ + Malonyl-[acyl-carrier protein] => Acetoacetyl-ACP + CO2 + CoA | cytosol | 2.3.1.180 | WP_064125022.1 or WP_064125315.1 | -
MACPD: Malonyl-ACP decarboxylase | H+ + Malonyl-[acyl-carrier protein] => Acetyl-ACP + CO2 | cytosol | 4.1.1.87 | WP_064125022.1 or WP_064125315.1 | -
ACOAD1f: Acyl-CoA dehydrogenase (butanoyl-CoA) | Butanoyl-CoA + FAD <=> Crotonoyl-CoA + FADH2 | cytosol | 1.3.99.3 | - | -
ACOAD3f: Acyl-CoA dehydrogenase (octanoyl-CoA) | FAD + Octanoyl-CoA (n-C8:0CoA) <=> FADH2 + Trans-Oct-2-enoyl-CoA | cytosol | 1.3.99.3 | - | -
ECOAH3: 3-hydroxyacyl-CoA dehydratase (3-hydroxyoctanoyl-CoA) | (S)-3-Hydroxyoctanoyl-CoA <=> H2O + Trans-Oct-2-enoyl-CoA | cytosol | 4.2.1.74 | - | -
ACOAD8f: Acyl-CoA dehydrogenase (octadecanoyl-CoA) | FAD + Stearoyl-CoA (n-C18:0CoA) <=> FADH2 + Trans-Octadec-2-enoyl-CoA | cytosol | - | - | -
CTECOAI8: 3-cis-2-trans-enoyl-CoA isomerase | Octadecenoyl-CoA (n-C18:1CoA) <=> Trans-Octadec-2-enoyl-CoA | cytosol | 5.3.3.8 | - | -
HACD3: 3-hydroxyacyl-CoA dehydrogenase (3-oxooctanoyl-CoA) | 3-Oxooctanoyl-CoA + H+ + NADH <=> (S)-3-Hydroxyoctanoyl-CoA + NAD+ | cytosol | 1.1.1.35 | - | -

Genes: WP_064125022.1, WP_064125315.1, WP_006279836.1, WP_064124670.1, WP_064125117.1, WP_064125379.1, WP_064125453.1